bin_066 (David-Lee86/min-com-choc): CDP-diacylglycerol biosynthesis I
Organism: an organism or community that the file does not name
4 reactions and 9 genes.

1. sn-Glycerol-3-phosphate:NAD+ 2-oxidoreductase
   glycerone phosphate + NAD(P)H + H+ → sn-glycerol 3-phosphate + NAD(P)+  (cytosol)
   Genes: (bin_066_contig3_15390_16040_+) or (bin_066_contig3_15022_15351_+)

2. stearoyl-glycerol-3-phosphate O-acyltransferase
   an acyl-CoA + sn-glycerol 3-phosphate → a 2-lysophosphatidate + CoA  (cytosol)
   Genes: (bin_066_contig4_30233_30736_+) or (bin_066_contig4_30756_31028_+)

3. 1-acyl-sn-glycero-3-phosphate acyltransferase
   an acyl-CoA + a 2-lysophosphatidate → a phosphatidate + CoA  (cytosol)
   Genes: bin_066_contig15_38678_39505_+

4. CDP diglyceride pyrophosphorylase
   CTP + a phosphatidate + H+ → a CDP-diacylglycerol + diphosphate  (cytosol)
   Genes: (bin_066_contig15_31411_31551_-) or (bin_066_contig15_32045_32200_-) or (bin_066_contig15_31553_31678_-) or (bin_066_contig15_31723_31893_-)